NT5005 (franciscozorrilla/melanie_screen_GEMs): Fatty Acid Metabolism
Organism: an organism or community that the file does not name
8 reactions.
The model file names no subsystems; reactions are grouped by the subsystem or pathway that their identifiers have in BiGG, VMH, KEGG or MetaCyc, so a group may be only a fragment of its pathway.

1. FAO10
   ATP + 9 CoA + 7 FAD + 8 H2O + 8 NAD+ + Octadecenoate (n-C18:1) -> 9 Acetyl-CoA + AMP + 7 FADH2 + 8 H+ + 8 NADH + Diphosphate  (cytosol)

2. Fatty acid synthase  n C80   lumped reaction, EC 2.3.1.85
   Acetyl-CoA + 8 H+ + 3 Malonyl-CoA + 6 NADPH -> 3 CO2 + 4 CoA + 2 H2O + 6 NADP+ + Octanoate (n-C8:0)  (cytosol)

3. Fatty acid synthase  n C100, EC 2.3.1.85
   3 H+ + Malonyl-CoA + 2 NADPH + Octanoate (n-C8:0) -> CO2 + CoA + Decanoate (n-C10:0) + H2O + 2 NADP+  (cytosol)

4. FAO11
   ATP + 8 CoA + 6 FAD + 7 H2O + Hexadecenoate (n-C16:1) + 7 NAD+ -> 8 Acetyl-CoA + AMP + 6 FADH2 + 7 H+ + 7 NADH + Diphosphate  (cytosol)

5. PLCD
   H2O + Phosphatidyl 1D myo inositol -> 1,2-Diacyl-sn-glycerol (dihexadecanoyl, n-C16:0) + H+ + 1D-myo-Inositol 1-phosphate  (cytosol)

6. PLIPA1E160, EC 3.1.1.32
   H2O + Phosphatidylethanolamine (dihexadecanoyl, n-C16:0) -> 2-Acyl-sn-glycero-3-phosphoethanolamine (n-C16:0) + H+ + Hexadecanoate (n-C16:0)  (cytosol)

7. PLIPA1E180, EC 3.1.1.32
   H2O + Phosphatidylethanolamine (dioctadecanoyl, n-C18:0) -> 2-Acyl-sn-glycero-3-phosphoethanolamine (n-C18:0) + H+ + Octadecanoate (n-C18:0)  (cytosol)

8. Fatty acid oxidation (octadecanoate)
   ATP + 9 CoA + 8 FAD + 8 H2O + 8 NAD+ + Octadecanoate (n-C18:0) -> 9 Acetyl-CoA + AMP + 8 FADH2 + 8 H+ + 8 NADH + Diphosphate  (cytosol)